MIT1002_intersection_SEED_model (C-CoMP-STC/GEM-mit1002): Lysine biosynthesis
Organism: Alteromonas macleodii
6 reactions and 6 genes.
The model file names no subsystems; reactions are grouped by the subsystem or pathway that their identifiers have in BiGG, VMH, KEGG or MetaCyc, so a group may be only a fragment of its pathway.

reaction | equation | compartment | EC | gene rule | PMID
rxn03012_c0: rxn03012 | L-2-Amino-6-oxopimelate → H2O + H+ + tetrahydrodipicolinate | cytosol_0 | 3.5.99.- | unknown gene | -
rxn03031_c0: Succinyl CoA 2 3 4 5 tetrahydropyridine 2 6 dicarboxylate N succinyltransferase | H2O + Succinyl-CoA + tetrahydrodipicolinate → CoA + N-Succinyl-L-2-amino-6-oxopimelate | cytosol_0 | 2.3.1.117 | MIT1002_01000 | -
rxn03164_c0: UDP N acetylmuramoyl L alanyl D glutamyl meso 2 6 diaminoheptanedioate D alanyl D alanine ligaseADP forming | ATP + Ala-Ala + UDP-N-acetylmuramoyl-L-alanyl-D-gamma-glutamyl-meso-2-6-diaminopimelate → ADP + Phosphate + H+ + UDP-N-acetylmuramoyl-L-alanyl-D-glutamyl-6-carboxy-L-lysyl-D-alanyl- D-alanine | cytosol_0 | 6.3.2.10, 6.3.2.15 | MIT1002_03029 | -
rxn01973_c0: N-Succinyl-LL-2,6-diaminoheptanedioate amidohydrolase | H2O + N-Succinyl-L-2,6-diaminopimelate ⇌ Succinate + LL-2,6-Diaminopimelate | cytosol_0 | 3.5.1.18 | MIT1002_02753 or MIT1002_01545 | -
rxn01974_c0: LL-2,6-Diaminoheptanedioate 2-epimerase | LL-2,6-Diaminopimelate ⇌ meso-2,6-Diaminopimelate | cytosol_0 | 5.1.1.7 | MIT1002_00159 | -
rxn00313_c0: meso 2 6 diaminoheptanedioate carboxy lyase L lysine forming | H+ + meso-2,6-Diaminopimelate → CO2 + L-Lysine | cytosol_0 | 4.1.1.20 | MIT1002_00160 | -

Genes: MIT1002_00159, MIT1002_00160, MIT1002_03029, MIT1002_01000, MIT1002_02753, MIT1002_01545